Lipopolysaccharide biosynthesis in Sutterella wadsworthensis HGA0223
Subsystem of AGORA2 Sutterella wadsworthensis HGA0223, a genome-scale metabolic model of Sutterella wadsworthensis HGA0223, version 2.01. It holds 30 reactions and 26 genes.

1. 3-deoxy-D-manno-octulosonic-acid 8-phosphate synthease, reversible (KDOPSr), EC 2.5.1.55
   D-Arabinose 5-phosphate + H2O + Phosphoenolpyruvate ⇌ 3-Deoxy-D-manno-octulosonate 8-phosphate + phosphate  (cytosol)
   Genes: HMPREF1476_RS08265
   MetaNetX MNXR3176

2. 3-deoxy-manno-octulosonate-8-phosphatase (KDOPP), EC 3.1.3.45
   H2O + 3-Deoxy-D-manno-octulosonate 8-phosphate → 3-Deoxy-D-manno-2-octulosonate + phosphate  (cytosol)
   Genes: HMPREF1476_RS10810
   MetaNetX MNXR3175

3. 3-deoxy-manno-octulosonate cytidylyltransferase (KDOCT2), EC 2.7.7.38
   CTP + 3-Deoxy-D-manno-2-octulosonate → CMP-3-deoxy-D-manno-octulosonate + Diphosphate  (cytosol)
   Genes: (HMPREF1476_RS01690 or WP_016473756.1) or (HMPREF1476_RS07645 or I6J16_RS11715 [WP_005429574.1] or I6J16_RS02315 [WP_005429697.1] or HMPREF1476_RS10285)
   MetaNetX MNXR69298

4. 3-deoxy-D-manno-octulosonic acid transferase (CDOSKT), EC 2.4.99.13
   CMP-3-deoxy-D-manno-octulosonate + KDO-lipid IV(A) ⇌ CMP + H+ + KDO(2)-lipid IV(A)  (cytosol)
   Genes: HMPREF1476_RS10585
   MetaNetX MNXR3620

5. Endotoxin Synthesis (lauroyl transferase) (EDTXS1), EC 2.3.1.-
   Dodecanoyl-ACP (n-C12:0ACP) + KDO(2)-lipid IV(A) → acyl carrier protein + KDO(2)-lipid IV(A) with laurate  (cytosol)
   Genes: HMPREF1476_RS11070 or HMPREF1476_RS11075
   MetaNetX MNXR37169

6. Endotoxin Synthesis (myristoyl transferase) (EDTXS2), EC 2.3.1.-
   KDO(2)-lipid IV(A) with laurate + Myristoyl-ACP (n-C14:0ACP) → acyl carrier protein + KDO(2)-lipid (A)  (cytosol)
   MetaNetX MNXR26675

7. heptosyltransferase I (LPS core synthesis) (HEPT1), EC 2.4.1.-
   ADP-L-glycero-D-manno-heptose + KDO(2)-lipid (A) → ADP + H+ + heptosyl-kdo2-lipidA  (cytosol)
   Genes: HMPREF1476_RS10590 or WP_016475185.1
   MetaNetX MNXR2941

8. heptosyltransferase II (LPS core synthesis) (HEPT2), EC 2.4.1.-
   ADP-L-glycero-D-manno-heptose + heptosyl-kdo2-lipidA → ADP + H+ + heptosyl-heptosyl-kdo2-lipidA  (cytosol)
   Genes: HMPREF1476_RS00935
   MetaNetX MNXR2942

9. LPS heptose kinase I (LPS core synthesis) (HEPK1), EC 2.7.1.166
   ATP + heptosyl-heptosyl-kdo2-lipidA → ADP + H+ + phospho-heptosyl-heptosyl-kdo2-lipidA  (cytosol)
   MetaNetX MNXR69227

10. heptosyltransferase III (LPS core synthesis) (HEPT3), EC 2.4.1.-
   ADP-L-glycero-D-manno-heptose + phospho-heptosyl-heptosyl-kdo2-lipidA → ADP + H+ + heptosyl-phospho-heptosyl-heptosyl-kdo2-lipidA  (cytosol)
   MetaNetX MNXR83108

11. LPS heptose kinase II (LPS core synthesis) (HEPK2), EC 2.7.1.167
   ATP + heptosyl-phospho-heptosyl-heptosyl-kdo2-lipidA → ADP + H+ + phospho-heptosyl-phospho-heptosyl-heptosyl-kdo2-lipidA  (cytosol)
   MetaNetX MNXR69228

12. 3-deoxy-D-manno-octulosonic acid transferase III (LPS core biosynthesis) (MOAT3C), EC 2.4.99.12
   CMP-3-deoxy-D-manno-octulosonate + phospho-heptosyl-phospho-heptosyl-heptosyl-kdo2-lipidA → CMP + H+ + kdo-phospho-heptosyl-phospho-heptosyl-heptosyl-kdo2-lipidA  (cytosol)
   MetaNetX MNXR69478

13. rhamnosyltransferase I (LPS core biosynthesis) (RHAT1), EC 2.4.1.-
   dTDP-L-rhamnose + kdo-phospho-heptosyl-phospho-heptosyl-heptosyl-kdo2-lipidA → dTDP + H+ + inner core oligosaccharide lipid A (E coli)  (cytosol)
   MetaNetX MNXR94267

14. glucosyltransferase I (LPS core synthesis) (GLCTR1), EC 2.4.1.-
   inner core oligosaccharide lipid A (E coli) + UDPglucose → glucosyl-inner core oligosaccharide lipid A + H+ + UDP  (cytosol)
   MetaNetX MNXR94192

15. galactosyltransferase I (LPS core synthesis) (GALT1), EC 2.4.1.-
   glucosyl-inner core oligosaccharide lipid A + UDPglucose → galactosyl-glucosyl-inner core oligosaccharide lipid A + H+ + UDP  (cytosol)
   MetaNetX MNXR69104

16. glucosyltransferase II (LPS core synthesis) (GLCTR2), EC 2.4.1.-
   galactosyl-glucosyl-inner core oligosaccharide lipid A + UDPglucose → glucosyl-galactosyl-glucosyl-inner core oligosaccharide lipid A + H+ + UDP  (cytosol)
   MetaNetX MNXR69158

17. glucosyltransferase III (LPS core synthesis) (GLCTR3), EC 2.4.1.-
   glucosyl-galactosyl-glucosyl-inner core oligosaccharide lipid A + UDPglucose → glucosyl-glucosyl-galactosyl-glucosyl-inner core oligosaccharide lipid A + H+ + UDP  (cytosol)
   MetaNetX MNXR69159

18. heptosyltransferase IV (LPS core synthesis) (HEPT4), EC 2.4.1.56
   ADP-L-glycero-D-manno-heptose + glucosyl-glucosyl-galactosyl-glucosyl-inner core oligosaccharide lipid A → ADP + core oligosaccharide lipid A + H+  (cytosol)
   MetaNetX MNXR83109

19. 3-deoxy-D-manno-octulosonic acid transferase (MOAT), EC 2.4.99.12
   CMP-3-deoxy-D-manno-octulosonate + 2,3,23-Tetrakis(beta-hydroxymyristoyl)-D-glucosaminyl-1,6-beta-D-glucosamine 1,4-bisphosphate → CMP + H+ + KDO-lipid IV(A)  (cytosol)
   Genes: HMPREF1476_RS10585
   MetaNetX MNXR3619

20. sedoheptulose 7-phosphate isomerase (reversible) (S7PIr), EC 5.3.1.-
   Sedoheptulose 7-phosphate ⇌ D-Glycero-D-manno-heptose 7-phosphate  (cytosol)
   MetaNetX MNXR19002

21. D-glycero-D-manno-heptose 7-phosphate kinase (GMHEPK), EC 2.7.1.167, 2.7.7.70
   ATP + D-Glycero-D-manno-heptose 7-phosphate → ADP + D-Glycero-D-manno-heptose 1,7-bisphosphate + H+  (cytosol)
   MetaNetX MNXR58824

22. D-glycero-D-manno-heptose 1,7-bisphosphate phosphatase (GMHEPPA), EC 3.1.3.82, 3.1.3.83
   D-Glycero-D-manno-heptose 1,7-bisphosphate + H2O → D-Glycero-D-manno-heptose 1-phosphate + phosphate  (cytosol)
   Genes: HMPREF1476_RS10615
   MetaNetX MNXR2786

23. D-glycero-D-manno-hepose 1-phosphate adenyltransferase (GMHEPAT), EC 2.7.1.167, 2.7.7.70
   ATP + D-Glycero-D-manno-heptose 1-phosphate + H+ → ADP-D-glycero-D-manno-heptose + Diphosphate  (cytosol)
   MetaNetX MNXR74523

24. ADP-D-glycero-D-manno-heptose epimerase (AGMHE), EC 5.1.3.20
   ADP-D-glycero-D-manno-heptose → ADP-L-glycero-D-manno-heptose  (cytosol)
   Genes: HMPREF1476_RS10610
   MetaNetX MNXR74422

25. dTDP-4-dehydrorhamnose reductase, reversible (TDPDRRr), EC 1.1.1.133
   dTDP-4-dehydro-6-deoxy-L-mannose(2-) + H+ + NADPH ⇌ dTDP-L-rhamnose + NADP+  (cytosol)
   Genes: HMPREF1476_RS00975 or HMPREF1476_RS00975
   MetaNetX MNXR69950

26. UDP-3-O-acetylglucosamine deacetylase (UHGADA), EC 3.5.1.108
   H2O + UDP-3-O-(3-hydroxytetradecanoyl)-N-acetylglucosamine → Acetate + UDP-3-O-(3-hydroxytetradecanoyl)-D-glucosamine  (cytosol)
   Genes: lpxC [WP_005430956.1] or HMPREF1476_RS00375
   MetaNetX MNXR56025

27. UDP-3-O-(3-hydroxymyristoyl)glucosamine acyltransferase (U23GAAT), EC 2.3.1.191
   (R)-3-Hydroxytetradecanoyl-[acyl-carrier protein] + UDP-3-O-(3-hydroxytetradecanoyl)-D-glucosamine → acyl carrier protein + H+ + UDP-2,3-bis(3-hydroxytetradecanoyl)glucosamine  (cytosol)
   Genes: HMPREF1476_RS02965
   MetaNetX MNXR38093

28. Lipid A disaccaride synthase (LPADSS), EC 2.4.1.182
   2,3-Bis(3-hydroxytetradecanoyl)-beta-D-glucosaminyl 1-phosphate + UDP-2,3-bis(3-hydroxytetradecanoyl)glucosamine → H+ + Lipid A Disaccharide + UDP  (cytosol)
   Genes: WP_016473971.1 or HMPREF1476_RS02980
   MetaNetX MNXR55674

29. Tetraacyldisaccharide 4kinase (TDSK), EC 2.7.1.130
   ATP + Lipid A Disaccharide → ADP + H+ + 2,3,23-Tetrakis(beta-hydroxymyristoyl)-D-glucosaminyl-1,6-beta-D-glucosamine 1,4-bisphosphate  (cytosol)
   Genes: HMPREF1476_RS01700 or WP_016473758.1
   MetaNetX MNXR5010

30. UDP-sugar hydrolase (USHD), EC 3.6.1.45
   H2O + UDP-2,3-bis(3-hydroxytetradecanoyl)glucosamine → 2 H+ + 2,3-Bis(3-hydroxytetradecanoyl)-beta-D-glucosaminyl 1-phosphate + UMP  (cytosol)
   Genes: WP_016474645.1 or HMPREF1476_RS07050
   MetaNetX MNXR5314

Genes: HMPREF1476_RS10610, HMPREF1476_RS10585, HMPREF1476_RS11070, HMPREF1476_RS11075, HMPREF1476_RS10615, HMPREF1476_RS10590, WP_016475185.1, HMPREF1476_RS00935, HMPREF1476_RS01690, WP_016473756.1, HMPREF1476_RS07645, I6J16_RS11715, I6J16_RS02315, HMPREF1476_RS10285, HMPREF1476_RS10810, HMPREF1476_RS08265, WP_016473971.1, HMPREF1476_RS02980, HMPREF1476_RS00975, HMPREF1476_RS01700, WP_016473758.1, HMPREF1476_RS02965, lpxC, HMPREF1476_RS00375, WP_016474645.1, HMPREF1476_RS07050